SRR9205996.asm1 (Gibbons-Lab/2021_microbiome_course_data): Transport, solvent extrusion
Organism: an organism or community that the file does not name
15 reactions and 8 genes.
The model file names no subsystems; reactions are grouped by the subsystem or pathway that their identifiers have in BiGG, VMH, KEGG or MetaCyc, so a group may be only a fragment of its pathway.

reaction | equation | compartment | EC | gene rule | PMID
APCt5: Ampicilin  transport out via proton antiport TtgABC system  cytoplasmexternal | Ampicillin [cytosol] + H+ [periplasm] => Ampicillin [extracellular space] + H+ [cytosol] | several | - | (k141_38_176 and k141_38_177) or (k141_7_27 and k141_7_28) | -
APCt6: Ampicilin  transport out via proton antiport TtgABC system  periplasmexternal | Ampicillin [periplasm] + H+ [periplasm] => Ampicillin [extracellular space] + H+ [cytosol] | several | - | (k141_38_176 and k141_38_177) or (k141_7_27 and k141_7_28) | -
CMt2ex: Chloramphenicol extrusion | Chloramphenicol [cytosol] + H+ [periplasm] => Chloramphenicol [extracellular space] + H+ [cytosol] | several | - | (k141_38_176 and k141_38_177) or (k141_7_27 and k141_7_28) | -
CMtexabc: Chloramphenicol extrusion via ABC system | ATP [cytosol] + Chloramphenicol [cytosol] + H2O [cytosol] => ADP [cytosol] + Chloramphenicol [extracellular space] + H+ [cytosol] + Phosphate [cytosol] | several | - | k141_39_34 | -
FALDep: Formaldehyde extrusion pump | Formaldehyde [cytosol] + H+ [periplasm] => Formaldehyde [extracellular space] + H+ [cytosol] | several | - | k141_21_25 and k141_21_27 and k141_37_41 | -
INDOLEt5: Indole transport out via proton antiport  cytosolexternal | H+ [periplasm] + Indole [cytosol] => H+ [cytosol] + Indole [extracellular space] | several | - | (k141_38_176 and k141_38_177) or (k141_7_27 and k141_7_28) | -
INDOLEt6: Indole transport out via proton antiport  periplasmexternal | H+ [periplasm] + Indole [periplasm] => H+ [cytosol] + Indole [extracellular space] | several | - | (k141_38_176 and k141_38_177) or (k141_7_27 and k141_7_28) | -
MXYLt5: M xylene  transport out via proton antiport  cytosolexternal | H+ [periplasm] + M-Xylene [cytosol] => H+ [cytosol] + M-Xylene [extracellular space] | several | - | (k141_38_176 and k141_38_177) or (k141_7_27 and k141_7_28) | -
MXYLt6: M xylene transport out via proton antiport  periplasmexternal | H+ [periplasm] + M-Xylene [periplasm] => H+ [cytosol] + M-Xylene [extracellular space] | several | - | (k141_38_176 and k141_38_177) or (k141_7_27 and k141_7_28) | -
PEALtabc: Phenylethanol extrusiont via ABC system | ATP [cytosol] + H2O [cytosol] + Phenylethyl alcohol [cytosol] => ADP [cytosol] + H+ [cytosol] + Phenylethyl alcohol [extracellular space] + Phosphate [cytosol] | several | - | k141_39_34 | -
PXYLt5: P xylene  transport out via proton antiport  cytosolexternal | H+ [periplasm] + P-methyltoluene [cytosol] => H+ [cytosol] + P-methyltoluene [extracellular space] | several | - | (k141_38_176 and k141_38_177) or (k141_7_27 and k141_7_28) | -
PXYLt6: P xylene transport out via proton antiport  periplasmexternal | H+ [periplasm] + P-methyltoluene [periplasm] => H+ [cytosol] + P-methyltoluene [extracellular space] | several | - | (k141_38_176 and k141_38_177) or (k141_7_27 and k141_7_28) | -
TOLt5: Toluene  transport out via proton antiport  cytosolexternal | H+ [periplasm] + Toluene [cytosol] => H+ [cytosol] + Toluene [extracellular space] | several | - | (k141_38_176 and k141_38_177) or (k141_7_27 and k141_7_28) | -
TOLt6: Toluene transport out via proton antiport  periplasmexternal | H+ [periplasm] + Toluene [periplasm] => H+ [cytosol] + Toluene [extracellular space] | several | - | (k141_38_176 and k141_38_177) or (k141_7_27 and k141_7_28) | -
TTRCYCt5: Tetracycline transport via TtgABC  system | H+ [periplasm] + Tetracycline [cytosol] => H+ [cytosol] + Tetracycline [extracellular space] | several | - | (k141_38_176 and k141_38_177) or (k141_7_27 and k141_7_28) | -

Genes: k141_38_176, k141_38_177, k141_7_27, k141_7_28, k141_39_34, k141_21_25, k141_21_27, k141_37_41